A KEGG organism pathway
Organism: Bacillus velezensis AS43.3 (Prokaryotes > Bacteria > Bacilli > Bacillus)
Projected from a reference pathway through KEGG orthologs, so not all of it need apply to this organism.

[Interactions and regulation (reference wiring, genes placed by orthology)]
- B938_07130 [ptsI] activates B938_07125 [ptsH] by phosphorylation.
- B938_07125 [ptsH] activates B938_10535 [crr], B938_03790 [nagE], B938_00890 [scrA]/B938_18080 [scrA], B938_18665 [bglF], the complex of B938_03825 [treB] + B938_10535 [crr], the complex of B938_06200 [lacE] + B938_06205 [lacF], the complex of B938_18260 [celB]/B938_18330 [celB]/B938_18385 [celB] + B938_18335 [celA]/B938_18375 [celA] + B938_18325 [celC]/B938_18380 [celC], B938_01890 [cmtB]/B938_01885 [mtlA], B938_07120 [ptsG] and B938_12505 [manP] by phosphorylation.
- B938_10535 [crr] is linked to D-Glucose 6-phosphate (relation type not given).
- B938_07120 [ptsG] is linked to D-Glucose 6-phosphate (relation type not given).
- B938_03790 [nagE] is linked to N-Acetyl-D-glucosamine 6-phosphate (relation type not given).
- B938_10535 [crr] is linked to Maltose 6'-phosphate/D-Glucose 6-phosphate (relation type not given).
- B938_18665 [bglF] is linked to Arbutin 6-phosphate/Salicin 6-phosphate (relation type not given).
- B938_00890 [scrA]/B938_18080 [scrA] is linked to Sucrose 6-phosphate (relation type not given).
- B938_10535 [crr] is linked to Arbutin 6-phosphate/Salicin 6-phosphate/6-Phospho-beta-D-glucosyl-(1,4)-D-glucose (relation type not given).
- B938_10535 [crr] is linked to N-Acetylmuramic acid 6-phosphate (relation type not given).
- The complex of B938_03825 [treB] + B938_10535 [crr] is linked to alpha,alpha'-Trehalose 6-phosphate (relation type not given).
- B938_12505 [manP] activates D-Mannose 6-phosphate by phosphorylation.
- B938_01890 [cmtB]/B938_01885 [mtlA] is linked to D-Mannitol 1-phosphate (relation type not given).
- The complex of B938_06200 [lacE] + B938_06205 [lacF] is linked to Lactose 6'-phosphate (relation type not given).
- The complex of B938_18260 [celB]/B938_18330 [celB]/B938_18385 [celB] + B938_18335 [celA]/B938_18375 [celA] + B938_18325 [celC]/B938_18380 [celC] is linked to N,N'-Diacetylchitobiose 6'-phosphate/6-Phospho-beta-D-glucosyl-(1,4)-D-glucose (relation type not given).
- B938_07125 [ptsH] activates B938_07360 [fruA] by phosphorylation.
- D-Glucose is linked to B938_10535 [crr] (relation type not given).
- B938_07355 [fruK] is linked to beta-D-Fructose 1,6-bisphosphate (relation type not given).
- N-Acetyl-D-glucosamine is linked to B938_03790 [nagE] (relation type not given).
- Maltose/D-Glucose is linked to B938_10535 [crr] (relation type not given).
- D-Glucose/D-Glucoside is linked to B938_07120 [ptsG] (relation type not given).
- Sucrose is linked to B938_00890 [scrA]/B938_18080 [scrA] (relation type not given).
- Arbutin/Salicin is linked to B938_18665 [bglF] (relation type not given).
- Arbutin/Salicin/Cellobiose is linked to B938_10535 [crr] (relation type not given).
- alpha,alpha-Trehalose is linked to the complex of B938_03825 [treB] + B938_10535 [crr] (relation type not given).
- N-Acetylmuramate is linked to B938_10535 [crr] (relation type not given).
- Lactose is linked to the complex of B938_06200 [lacE] + B938_06205 [lacF] (relation type not given).
- Mannitol is linked to B938_01890 [cmtB]/B938_01885 [mtlA] (relation type not given).
- D-Mannose activates B938_12505 [manP] by phosphorylation.
- Cellobiose/Chitobiose is linked to the complex of B938_18260 [celB]/B938_18330 [celB]/B938_18385 [celB] + B938_18335 [celA]/B938_18375 [celA] + B938_18325 [celC]/B938_18380 [celC] (relation type not given).

[Genes]
- B938_07130: phosphoenolpyruvate-protein phosphotransferase [K08483; EC 2.7.3.9]
- B938_07125: phosphocarrier protein HPr [K02784]
- B938_07120: PTS system glucose-specific transporter subunit IICBA [K20118; EC 2.7.1.199]
- B938_10535: protein-Np-phosphohistidine-sugar phosphotransferase [K02777; EC 2.7.1.-]
- B938_03790: protein-Np-phosphohistidine-sugar [K02804; EC 2.7.1.193]
- B938_00890: hypothetical protein [K02810; EC 2.7.1.211]
- B938_18080: PTS system sucrose-specific transporter subuits IIBC [K02810; EC 2.7.1.211]
- B938_18665: BglP [K02757; EC 2.7.1.-]
- B938_04025: PTS system alpha-glucoside-specific transporter subunit IICB [K02750; EC 2.7.1.208, 2.7.1.-]
- B938_03825: PTS system trehalose-specific transporter subunits IIBC [K02819; EC 2.7.1.201]
- B938_12505: PTS system mannose-specific transporter subunits IIBCA [K25814; EC 2.7.1.191]
- B938_01890: PTS system mannitol-specific transporter subunit IIA [K02798; EC 2.7.1.197]
- B938_01885: PTS system mannitol-specific EIICBA component [K02800; EC 2.7.1.197]
- B938_06205: protein-Np-phosphohistidine-sugar phosphotransferase [K02786; EC 2.7.1.207]
- B938_06200: PTS system lactose-specific transporter subunits IICB [K02788; EC 2.7.1.207]
- B938_18325: LicA [K02759; EC 2.7.1.196, 2.7.1.205]
- B938_18380: hypothetical protein [K02759; EC 2.7.1.196, 2.7.1.205]
- B938_18335: phosphotransferase system (PTS) lichenan-specific enzyme IIB component [K02760; EC 2.7.1.196, 2.7.1.205]
- B938_18375: hypothetical protein [K02760; EC 2.7.1.196, 2.7.1.205]
- B938_18260: hypothetical protein [K02761]
- B938_18330: PTS system, lactose-specific IIC component [K02761]
- B938_18385: hypothetical protein [K02761]
- B938_07360: protein-Np-phosphohistidine-sugar phosphotransferase [K02770; EC 2.7.1.202]
- B938_07355: 1-phosphofructokinase [K00882; EC 2.7.1.56]

The pathway described above: Phosphotransferase system (PTS) - Bacillus velezensis AS43.3
KEGG pathway bamp02060
Class: Environmental Information Processing > Membrane transport

The phosphoenolpyruvate (PEP)-dependent phosphotransferase system (PTS) is a major mechanism used by bacteria for uptake of carbohydrates, particularly hexoses, hexitols, and disaccharides, where the source of energy is from PEP. The PTS consists of two general components, enzyme I (EI) and histidine phosphocarrier protein (HPr), and of membrane-bound sugar specific permeases (enzymes II). Each enzyme II (EII) complex consists of one or two hydrophobic integral membrane domains (domains C and D) and two hydrophilic domains (domains A and B). EII complexes may exist as distinct proteins or as a single multidomain protein. The PTS catalyzes the uptake of carbohydrates and their conversion into their respective phosphoesters during transport. There are four successive phosphoryl transfers in the PTS. Initial autophosphorylation of EI, using PEP as a substrate, is followed by transfer of the phosphoryl group from EI to HPr. EIIA catalyzes the self-phosphoryl transfer from HPr after which the phosphoryl group is transferred to histidine or cysteine residues of EIIB. The sugar is transported through the membrane-bound EIIC and is phosphorylated by the appropriate sugar-specific EIIB.
